One subsystem of 1341656.4 (emmamglass/PATHGENN), a genome-scale metabolic model of Francisella tularensis subsp. tularensis str. SCHU S4 substr. NR-28534: 5 reactions and 6 genes.
The model file names no subsystems; reactions are grouped by the subsystem or pathway that their identifiers have in BiGG, VMH, KEGG or MetaCyc, so a group may be only a fragment of its pathway.
Gene identifiers with a prefix, such as vei:Veis_0353, appear to be sequence matches in KEGG and can belong to other species.

reaction | equation | compartment | EC | gene rule | PMID
Acylamide aminohydrolase | Benzamide + H2O -> Benzoate + NH3 | cytosol | 3.5.1.4 | vei:Veis_0353 or lagg:B0E33_10030 | -
vanillin:NAD oxidoreductase | Vanillin + H2O + NAD <-> NADH + 2 H+ + Vanillate | cytosol | 1.2.1.67 | phr:C6569_00880 or pstg:E8M01_18255 | -
vanillate:oxygen oxidoreductase (demethylating) | Vanillate + NADH + O2 + H+ -> Protocatechuate + H2O + NAD + Formaldehyde | cytosol | 1.14.13.82 | scl:sce6968 | -
nitrosobenzene:NADP+ oxidoreductase | Nitrobenzol + NADPH + H+ <-> Nitrosobenzene + H2O + NADP | cytosol | 1.7.1.- | ag:AAK26512 | -
hydroxylaminobenzene:NADP+ oxidoreductase | NADPH + H+ + Nitrosobenzene <-> N-Hydroxyarylamine + NADP | cytosol | 1.7.1.- | ag:AAK26512 | -

Genes: vei:Veis_0353, lagg:B0E33_10030, scl:sce6968, phr:C6569_00880, pstg:E8M01_18255, ag:AAK26512

Subsystem: Aminobenzoate degradation